SoFBA (taritkonuntakiet/dphil-fba-models): less_thanigreater_thanmyoless_than/igreater_than-inositol biosynthesis
Organism: an organism or community that the file does not name
4 reactions and 14 genes.

- GLC-6-P => 1-L-MYO-INOSITOL-1-P in the cytosol. MYO-INOSITOL-1-PHOSPHATE-SYNTHASE-RXN:myo-inositol-1-phosphate synthase (EC 5.5.1.4), encoded by (SOLYC04G050810.1) or (SOLYC05G051850.2) or (SOLYC04G050820.1) or (SOLYC04G050860.1) or (SOLYC04G054740.2).
- 1-L-MYO-INOSITOL-1-P + WATER + 0.3 PROTON => 0.7 Pi + MYO-INOSITOL + 0.3 aPi in the cytosol. MYO-INOSITOL-1OR-4-MONOPHOSPHATASE-RXN:Myo-inositol-1(or 4)-monophosphatase (EC 3.1.3.25), encoded by (SOLYC04G014800.2) or (SOLYC11G012410.1) or (SOLYC02G069010.2) or (SOLYC01G109930.2) or (SOLYC02G079270.2) or (SOLYC03G044890.1) or (SOLYC05G056490.2) or (SOLYC01G097780.1) or (SOLYC02G079250.2).
- GLC-6-P => 1-L-MYO-INOSITOL-1-P in the cytosol. MYO-INOSITOL-1-PHOSPHATE-SYNTHASE-RXN:myo-inositol-1-phosphate synthase (EC 5.5.1.4), encoded by (SOLYC04G050810.1) or (SOLYC05G051850.2) or (SOLYC04G050820.1) or (SOLYC04G050860.1) or (SOLYC04G054740.2).
- WATER + 0.3 PROTON + 1-L-MYO-INOSITOL-1-P => 0.7 Pi + MYO-INOSITOL + 0.3 aPi in the cytosol. MYO-INOSITOL-1OR-4-MONOPHOSPHATASE-RXN:Myo-inositol-1(or 4)-monophosphatase (EC 3.1.3.25), encoded by (SOLYC04G014800.2) or (SOLYC11G012410.1) or (SOLYC02G069010.2) or (SOLYC01G109930.2) or (SOLYC02G079270.2) or (SOLYC03G044890.1) or (SOLYC05G056490.2) or (SOLYC01G097780.1) or (SOLYC02G079250.2).

Genes: SOLYC04G014800.2, SOLYC11G012410.1, SOLYC02G069010.2, SOLYC01G109930.2, SOLYC02G079270.2, SOLYC03G044890.1, SOLYC05G056490.2, SOLYC01G097780.1, SOLYC02G079250.2, SOLYC04G050810.1, SOLYC05G051850.2, SOLYC04G050820.1, SOLYC04G050860.1, SOLYC04G054740.2